One subsystem of AGORA2 Staphylococcus aureus M0347, a genome-scale metabolic model of Staphylococcus aureus M0347, version 2.01: 183 reactions and 112 genes.

- ATP + H2O → ADP + H+ + phosphate in the cytosol. Demand for ATP, Cytosolic, no gene assigned.
- → DNA replication in the cytosol. DNA replication, encoded by SYS_RS17365 and SYS_RS11280 and SYS_RS17345 and SYS_RS11175 and SYS_RS17360 and SYS_RS13450 and (SYS_RS14315 or SYS_RS08180 or SYS_RS05885) and SYS_RS10610 and SYS_RS06300 and unknown gene and SYS_RS11610 and SYS_RS11730 and SYS_RS17340 and SYS_RS12195 and SYS_RS11285 and SYS_RS10085 and SYS_RS10000 and SYS_RS06345 and unknown gene and SYS_RS09895 and SYS_RS13455 and SYS_RS10605 and SYS_RS12285.
- → Protein biosynthesis in the cytosol. Protein biosynthesis, encoded by (SYS_RS10520 or SYS_RS15005) and SYS_RS05890 and SYS_RS15065 and SYS_RS15040 and SYS_RS14945 and SYS_RS12020 and unknown gene and SYS_RS14935 and SYS_RS12415 and SYS_RS14950 and (SYS_RS0102985 or SYS_RS06510) and SYS_RS06705 and SYS_RS15055 and SYS_RS13425 and SYS_RS11675 and SYS_RS06375 and SYS_RS06695 and SYS_RS14995 and SYS_RS14975 and SYS_RS14990 and SYS_RS15010 and SYS_RS14905 and SYS_RS14955 and SYS_RS11725 and SYS_RS06700 and SYS_RS15020 and SYS_RS15050 and SYS_RS06655 and SYS_RS15075 and SYS_RS14430 and SYS_RS11890 and SYS_RS09910 and SYS_RS09950 and SYS_RS15060 and SYS_RS11945 and SYS_RS06730 and SYS_RS14980 and SYS_RS15030 and SYS_RS15000 and SYS_RS15045 and SYS_RS07035 and SYS_RS15015 and (SYS_RS11555 or SYS_RS17805 or SYS_RS10515) and SYS_RS10020 and SYS_RS17410 and SYS_RS12030 and SYS_RS15025 and SYS_RS11085 and SYS_RS05880 and unknown gene and SYS_RS09515 and SYS_RS12100 and SYS_RS14985 and SYS_RS10035 and SYS_RS17380 and SYS_RS13430 and SYS_RS06645 and SYS_RS12170 and SYS_RS06735 and SYS_RS12190 and SYS_RS10200 and SYS_RS17335 and unknown gene and SYS_RS11950 and SYS_RS09465 and SYS_RS12175 and SYS_RS12560 and SYS_RS12365 and SYS_RS13435 and SYS_RS09800 and SYS_RS10115 and SYS_RS06470 and SYS_RS09520 and SYS_RS15035 and SYS_RS08830 and SYS_RS14910 and SYS_RS15070.
- → RNA transcription in the cytosol. RNA transcription, encoded by unknown gene and SYS_RS11100 and SYS_RS17330 and SYS_RS17440 and SYS_RS10030 and SYS_RS14940 and SYS_RS10165 and SYS_RS11605 and unknown gene and SYS_RS09995 and SYS_RS06715 and SYS_RS17435 and SYS_RS06720.
Boundary reactions, cytosol, leaves the system: 4-Hydroxy-benzyl alcohol; 5-deoxyribose; 5-Methylthio-D-ribose; S-Adenosyl-4-methylthio-2-oxobutanoate; Hydroquinone; Sodium; Biotin; 5-Deoxyadenosine; teichuronic acid (GlcA + GalNac, 45 repeating unit).
Boundary reactions, cytosol, both ways: 4,5-dihydroxy-2,3-pentanedione; Produced biomass; Peptidoglycan polymer (n-1 subunits); Sulfur.
Boundary reactions, extracellular space, both ways: 2-Oxobutanoate; 5-Aminosalicylic Acid (Mesalamine); 7-Aminoclonazepam; Acetate; N-Acetyl-5-Aminosalicylic Acid; Acetaldehyde; N-acetyl-D-glucosamine; N-Acetylisoniazid; N-acetylneuraminate; (R)-Acetoin; Adenine; Adenosine; Adenosylcobalamin; 2-Oxoglutarate; D-alanine; L-alanine; L-alanyl-L-aspartate; L-alanyl-L-glutamine; L-alanyl-L-glutamate; L-alanylglycine; L-alanyl-L-histidine; L-alanyl-L-leucine; L-alanyl-L-threonine; 7-Amino Nitrozepam; L-arabinose; Arbutin; L-arginine; Arsenobetaine; arsenite; arsenate; L-aspartate; Biotin; benzoate; Benzamide; calcium(2+); Cob(I)alamin; Cadmium; L-cysteinylglycine; Chloramphenicol; Choline; Choline sulfate; Citrate; Chloride; Carbon dioxide; Co2+; L-Carnitine; crotonobetaine; Cu2+; L-cysteine; Cytidine; Clonazepam; 2-deoxyadenosine; Deoxycytidine; Gemcitabine; 2,2-Difluorodeoxyuridine; Deoxyguanosine; Diacetyl; Deoxyinosine; 2-deoxy-D-ribose; Deoxyuridine; Ethanol; formaldehyde; Fe2+; Fe3+; Ferrichrome; Folate; Formate; D-Fructose; L-Fucose 1-phosphate; D-Glucose 6-phosphate; D-Galactose; galactitol; D-Glucosamine; gamma-butyrobetaine; D-glucose; D-gluconate; L-glutamine; L-glutamate; Glycine; Glycyl-L-asparagine; Glycyl-L-aspartate; glycine betaine; Glycerol; Glycerol 3-phosphate; Gly-Cys; Glycyl-L-glutamine; Glycyl-L-glutamate; Glycylleucine; Glycyl-L-methionine; Glycylphenylalanine; Glycylproline; Glycyl-L-tyrosine; proton; Water; Hydrogen sulfide; Hg2+; L-histidine; L-isoleucine; Inosine; Isoniazid; potassium; D-lactate; L-lactate; Lactose; L-leucine; L-lysine; L-malate; Maltose; Maltohexaose; maltotriose; D-Mannose; D-Mannose 6-phosphate; methanol; D-Methionine; L-methionine; L-methionyl-L-alanine; L-methionine-R-sulfoxide; L-Methionine Sulfoxide; magnesium; Mn2+; D-Mannitol; Menaquinone 7; Menaquinone 8; Sodium; Nicotinate; Nicotinamide; Nitrosochloramphenicol; Ammonium; nickel; Nitrite; Nitrate; Nitrazepam, Benzalin, Neozepam; O2; Ornithine; Lead; Protoheme; hydrogenphosphate; Pimelate; (R)-Pantothenate; Diphosphate; L-proline; Putrescine; R406; R788 (Fostamatinib); D-ribose; Riboflavin; Salicin; D-glucitol; D-serine; L-serine.
Boundary reactions, extracellular space, both ways: Siroheme; sulfate; Spermidine; Succinate; Sucrose; Thiamin; Thymidine; trimethylamine; Trimethylamine N-oxide; Trehalose; uracil; Urea; Uridine; L-valine; Xanthine; Zinc.

Subsystem: Exchange/demand reaction